Phosphatidylethanolamine Biosynthesis PE(18:0/20:3(5Z,8Z,14Z)-O(11S,12R)) (SMP0127236, PW128855)

Organism: Homo sapiens
Category: Metabolic

Reactions among these elements:
1. Ethanolamine + Adenosine triphosphate => O-Phosphoethanolamine + Adenosine diphosphate + Hydrogen Ion; catalyst: Choline/ethanolamine kinase (CHKA)
2. Cytidine triphosphate + O-Phosphoethanolamine => Pyrophosphate + CDP-ethanolamine; catalyst: Ethanolamine-phosphate cytidylyltransferase (PCYT2)

Proteins:
Choline/ethanolamine kinase (CHKB, Q9Y259); Ethanolamine-phosphate cytidylyltransferase (PCYT2, Q99447); PhosphatidylSerine SYnthase; Choline/EthanolaminePhosphoTransferase

Genes in the diagram:
CHKA, PTDSS1, PISD, CEPT1

Metabolites:
Adenosine diphosphate; Adenosine triphosphate; Carbon dioxide; CDP-ethanolamine; Choline; Cytidine monophosphate; Cytidine triphosphate; Ethanolamine; Hydrogen Ion; L-Serine; O-Phosphoethanolamine; Phosphatidylcholine; Pyrophosphate

Description:
Phosphatidylethanolamines (PE) are a class of phospholipids that incorporate a phosphoric acid headgroup into a diacylglycerol backbone. They are the second most abundant phospholipid in eukaryotic cell membranes, and contrary to phosphatidylcholine, it is concentrated with phosphatidylserine in the cell membrane's inner leaflet. In Homo sapiens, there exist two phosphatidylethanolamine biosynthesis pathways. In the visualization, all enzymes that are dark green in colour are membrane-localized. The first pathway synthesizes phosphatidylethanolamine from ethanolamine via the Kennedy pathway. First, the cytosol-localized enzyme choline/ethanolamine kinase catalyzes the conversion of choline into phosphocholine. Second, choline-phosphate cytidylyltransferase, localized to the endoplasmic reticulum membrane, catalyzes the conversion of phosphocholine to CDP-choline. Last, choline/ethanolaminephosphotransferase catalyzes phosphatidylcholine biosynthesis from CDP-choline. It requires either magnesium or manganese ions as cofactors. Phosphatidylethanolamine is also synthesized from phosphatidylserine at the mitochondrial inner membrane by phosphatidylserine decarboxylase. Phosphatidylserine, itself, is synthesized using a base-exchange reaction with phosphatidylcholine. This reaction is catalyzed by phosphatidylserine synthase which is located in the endoplasmic reticulum membrane.

References:
PMID 22791820, PMID 10893425, PMID 19915674, PMID 1618328, PMID 16554811, PMID 15489334, PMID 9083101, PMID 14702039